One subsystem of 408139.4 (emmamglass/ProbioticsAndWomensHealth), a genome-scale metabolic model of Leptospira kmetyi: 6 reactions and 10 genes.
The model file names no subsystems; reactions are grouped by the subsystem or pathway that their identifiers have in BiGG, VMH, KEGG or MetaCyc, so a group may be only a fragment of its pathway.
Gene identifiers with a prefix, such as lkm:EFP84_07675, appear to be sequence matches in KEGG and can belong to other species.

1. Sphingomyelin cholinephosphohydrolase, EC 3.1.4.12
   Sphingomyelin + H2O <=> Ceramide + Phosphocholine + H+  (cytosol)
   Genes: lkm:EFP84_07675

2. N-Acylsphingosine amidohydrolase, EC 3.5.1.23
   H2O + Ceramide <=> Sphingoid + Fatty acid  (cytosol)
   Genes: lkm:EFP84_07700 or lkm:EFP84_12515

3. Sphinganine Nadp 3 Oxidoreductase, EC 1.1.1.102
   Sphinganine + NADP <=> 3-Dehydrosphinganine + NADPH + H+  (cytosol)
   Genes: lkm:EFP84_14740 or riv:Riv7116_1637

4. Sulfatide sulfohydrolase, EC 3.1.6.1, 3.1.6.8
   Sulfatide + H2O <=> Cerebroside + Sulfate + H+  (cytosol)
   Genes: meku:HUW50_24125 or pcay:FRD00_07775 or vir:X953_15095

5. Digalactosylceramide galactohydrolase, EC 3.2.1.22
   Digalactosylceramide + H2O <=> beta D-Galactose + Cerebroside  (cytosol)
   Genes: lkm:EFP84_16465

6. R06099, EC 3.2.1.23
   LacCer + H2O <=> Glucocerebroside + alpha-D-Galactose  (cytosol)
   Genes: pgm:PGRAT_12305

Genes: lkm:EFP84_07675, lkm:EFP84_07700, lkm:EFP84_12515, lkm:EFP84_14740, riv:Riv7116_1637, meku:HUW50_24125, pcay:FRD00_07775, vir:X953_15095, lkm:EFP84_16465, pgm:PGRAT_12305

Subsystem: Sphingolipid metabolism